dTDP-4-O-demethyl-beta-L-noviose biosynthesis in an organism or community that the file does not name
Subsystem of filtered-Reactions.tbl (DriesClose/Validation-PaRMMoSaHN), a genome-scale metabolic model of an organism or community that the file does not name. It holds 3 reactions and 2 genes.

reaction | equation | compartment | EC | gene rule | PMID
rxn01675_c0: dTTP:alpha-D-glucose-1-phosphate thymidylyltransferase | Glucose-1-phosphate + TTP <-> PPi + dTDPglucose | cytosol | 2.7.7.24 | MAHDIM_01585 | -
rxn01997_c0: dTDPglucose 4,6-hydro-lyase | dTDPglucose -> H2O + dTDP-4-oxo-6-deoxy-D-glucose | cytosol | 4.2.1.46 | MAHDIM_01605 | -
rxn02000_c0: dTDP-4-dehydro-6-deoxy-D-glucose 3,5-epimerase | dTDP-4-oxo-6-deoxy-D-glucose <-> dTDP-4-oxo-L-rhamnose | cytosol | 5.1.3.13 | - | -

Genes: MAHDIM_01585, MAHDIM_01605